Valine, leucine, and isoleucine metabolism in Streptococcus agalactiae GB00012
Subsystem of AGORA2 Streptococcus agalactiae GB00012, a genome-scale metabolic model of Streptococcus agalactiae GB00012, version 2.01. It holds 12 reactions and 6 genes.

1. acetolactate synthase, EC 2.2.1.6
   H+ + 2 Pyruvate => (S)-2-Acetolactate + CO2  (cytosol)
   Genes: alsS

2. pyruvatethiamin diphosphate acetaldehydetransferase, EC 2.2.1.6
   H+ + Pyruvate + Thiamine diphosphate => CO2 + Hydroxy ethyl Thiamin diphosphate  (cytosol)
   Genes: SAG0302_RS112690 or alsS

3. 3 hydroxyisobutyrate dehydrogenase, EC 1.1.1.31
   3-hydroxy-2-methylpropanoate + NAD+ => 2-methyl-3-oxopropanoate + H+ + NADH  (cytosol)
   Genes: SAG0302_RS114620

4. Isoleucine Transaminase, EC 2.6.1.42
   2-Oxoglutarate + L-isoleucine <=> 3-methyl-2-oxopentanoate + L-glutamate  (cytosol)
   Genes: 1154893.3.2000_18.peg

5. 2-oxoisovalerate dehydrogenase (acylating; 3-methyl-2-oxopentanoate), EC 1.2.1.25
   3-methyl-2-oxopentanoate + CoA + NAD+ => 2-methylbutanoyl-CoA(4-) + CO2 + NADH  (cytosol)

6. Leucine Transaminase, EC 2.6.1.42, 2.6.1.6, 2.6.1.67
   2-Oxoglutarate + L-leucine <=> 4-methyl-2-oxopentanoate + L-glutamate  (cytosol)
   Genes: 1154893.3.2000_18.peg

7. 2-oxoisovalerate dehydrogenase (acylating; 4-methyl-2-oxopentaoate), EC 1.2.1.25
   4-methyl-2-oxopentanoate + CoA + NAD+ <=> CO2 + Isovaleryl-CoA + NADH  (cytosol)

8. Valine Transaminase, EC 2.6.1.42, 2.6.1.6
   2-Oxoglutarate + L-valine <=> 3-methyl-2-oxobutanoate + L-glutamate  (cytosol)
   Genes: 1154893.3.2000_18.peg

9. ketol-acid reductoisomerase (2-Acetolactate), EC 1.1.1.86
   (S)-2-Aceto-2-hydroxybutanoate + H+ + NADPH <=> (R)-2,3-Dihydroxy-3-methylpentanoate + NADP+  (cytosol)

10. Dihydroxy-acid dehydratase (2,3-dihydroxy-3-methylpentanoate), EC 4.2.1.9
   (R)-2,3-Dihydroxy-3-methylpentanoate => 3-methyl-2-oxopentanoate + H2O  (cytosol)

11. 2-Methylacetyl-CoA thiolase, EC 2.3.1.16
   2-methylacetoacetyl-CoA(4-) + CoA => Acetyl-CoA + Propanoyl-CoA  (cytosol)
   Genes: SAG0302_RS117545

12. (2R,3S)-2-methylmalyl-CoA hydro-lyase (2-methylfumaryl-CoA-forming)
   L-erythro-3-Methylmalyl-CoA <=> H2O + H+ + Mesaconyl-CoA  (cytosol)
   Genes: WP_000667365.1